adenosine nucleotides degradation II in Streptococcus salivarius
Subsystem of Generated by homology with MetaCyc database (JunGeng/Microbiota-D3), a genome-scale metabolic model of Streptococcus salivarius. It holds 3 reactions and 4 genes.

1. AMP phosphatase;AMP 5'-nucleotidase;AMP phosphohydrolase;5'-AMP nucleotidase, EC 3.1.3.5
   AMP + H2O → adenosine + phosphate  (system)
   Genes: WP_038676046.1

2. adenosine deaminase, EC 3.5.4.4
   adenosine + H+ + H2O → ammonium + inosine  (system)
   Genes: WP_004182124.1

3. inosine phosphorylase, EC 2.4.2.1
   inosine + phosphate ⇌ hypoxanthine + alpha-D-ribose-1-phosphate  (system)
   Genes: WP_002884979.1 or WP_038675930.1
   Evidence: PMID 11337031